Riboflavin metabolism - Acinetobacter baumannii AB030
KEGG pathway abau00740
Organism: Acinetobacter baumannii AB030 (Prokaryotes > Bacteria > other Gammaproteobacteria > Acinetobacter)
Genes are placed on KEGG's reference pathway by orthology. The organism may not use every step.
Class: Metabolism > Metabolism of cofactors and vitamins

## Riboflavin biosynthesis, plants and bacteria, GTP => riboflavin/FMN/FAD (module M00125, partly present)
1) GTP => 2,5-Diamino-6-(5-phospho-D-ribosylamino)pyrimidin-4(3H)-one. GTP + 4 H2O <=> Formate + 2,5-Diamino-6-(5-phospho-D-ribosylamino)pyrimidin-4(3H)-one + 2 Orthophosphate (R00425, EC 3.5.4.25). Catalysed by GTP cyclohydrolase II: IX87_12275; 3,4-dihydroxy 2-butanone 4-phosphate synthase / GTP cyclohydrolase II: IX87_13995.
2) 2,5-Diamino-6-(5-phospho-D-ribosylamino)pyrimidin-4(3H)-one => 5-Amino-6-(5'-phosphoribosylamino)uracil. 2,5-Diamino-6-(5-phospho-D-ribosylamino)pyrimidin-4(3H)-one + H2O <=> 5-Amino-6-(5'-phosphoribosylamino)uracil + Ammonia (R03459, EC 3.5.4.26). Catalysed by diaminohydroxyphosphoribosylaminopyrimidine deaminase / 5-amino-6-(5-phosphoribosylamino)uracil reductase: IX87_15655.
3) 5-Amino-6-(5'-phosphoribosylamino)uracil => 5-Amino-6-(5'-phospho-D-ribitylamino)uracil. 5-Amino-6-(5'-phospho-D-ribitylamino)uracil + NADP+ <=> 5-Amino-6-(5'-phosphoribosylamino)uracil + NADPH + H+ (R03458, EC 1.1.1.193). Catalysed by diaminohydroxyphosphoribosylaminopyrimidine deaminase / 5-amino-6-(5-phosphoribosylamino)uracil reductase: IX87_15655.
4) 5-Amino-6-(5'-phospho-D-ribitylamino)uracil => 5-Amino-6-(1-D-ribitylamino)uracil. Reaction R07280. No gene is listed for this step.
5) New starting compound: D-Ribulose 5-phosphate => L-3,4-Dihydroxybutan-2-one 4-phosphate. D-Ribulose 5-phosphate <=> L-3,4-Dihydroxybutan-2-one 4-phosphate + Formate (R07281, EC 4.1.99.12). Catalysed by 3,4-dihydroxy 2-butanone 4-phosphate synthase: IX87_18445; 3,4-dihydroxy 2-butanone 4-phosphate synthase / GTP cyclohydrolase II: IX87_13995.
6) 5-Amino-6-(1-D-ribitylamino)uracil + L-3,4-Dihydroxybutan-2-one 4-phosphate => 6,7-Dimethyl-8-(D-ribityl)lumazine. 5-Amino-6-(1-D-ribitylamino)uracil + L-3,4-Dihydroxybutan-2-one 4-phosphate <=> 6,7-Dimethyl-8-(D-ribityl)lumazine + 2 H2O + Orthophosphate (R04457, EC 2.5.1.78). Catalysed by 6,7-dimethyl-8-ribityllumazine synthase: ribH (IX87_14000).
7) 6,7-Dimethyl-8-(D-ribityl)lumazine => Riboflavin. 2 6,7-Dimethyl-8-(D-ribityl)lumazine <=> Riboflavin + 5-Amino-6-(1-D-ribitylamino)uracil (R00066, EC 2.5.1.9). Catalysed by riboflavin synthase: IX87_15665.
8) Riboflavin => FMN. ATP + Riboflavin <=> ADP + FMN (R00549, EC 2.7.1.26). Catalysed by riboflavin kinase / FMN adenylyltransferase: IX87_14690.
9) FMN => FAD. ATP + FMN <=> Diphosphate + FAD (R00161, EC 2.7.7.2). Catalysed by riboflavin kinase / FMN adenylyltransferase: IX87_14690.

## Further reactions
* FMN => Reduced FMN. Reduced FMN + NAD+ <=> FMN + NADH + H+ (R05705, EC 1.5.1.36). Catalysed by flavin-dependent trigonelline monooxygenase, reductase component: IX87_03655; 4-hydroxyphenylacetate 3-hydroxylase, reductase component: IX87_20435, IX87_20745.
* FMN => Reduced FMN. Reduced FMN + NADP+ <=> FMN + NADPH + H+ (R05706, EC 1.5.1.38). Catalysed by FMN reductase: IX87_13540.
* Riboflavin => Reduced riboflavin. Reduced riboflavin + NAD+ <=> Riboflavin + NADH + H+ (R09750, EC 1.5.1.36). Catalysed by 4-hydroxyphenylacetate 3-hydroxylase, reductase component: IX87_20435, IX87_20745.
* FAD => FADH2. FADH2 + NAD+ <=> FAD + NADH + H+ (R09748, EC 1.5.1.36). Catalysed by flavin-dependent trigonelline monooxygenase, reductase component: IX87_03655; 4-hydroxyphenylacetate 3-hydroxylase, reductase component: IX87_20435, IX87_20745.
* Dimethylallyl diphosphate => Dimethylallyl phosphate. Dimethylallyl diphosphate + H2O <=> Dimethylallyl phosphate + Orthophosphate (R12896, EC 3.6.1.-). Catalysed by ADP-ribose diphosphatase: IX87_15805.
* Prenol => Dimethylallyl phosphate. Prenol + ATP <=> Dimethylallyl phosphate + ADP (R12897, EC 2.7.1.-). Catalysed by hydroxyethylthiazole kinase: IX87_06460.

## Compounds on the reference map, across all species
FAD; GTP; FMN; D-Ribulose 5-phosphate; Dimethylallyl diphosphate; Riboflavin; Ribitol; Reduced riboflavin; 5-Amino-6-(5'-phosphoribosylamino)uracil; 2,5-Diamino-6-(5-phospho-D-ribosylamino)pyrimidin-4(3H)-one; FADH2; Prenol; Lumichrome; Reduced FMN; Dimethylbenzimidazole; 6,7-Dimethyl-8-(D-ribityl)lumazine; 5-Amino-6-(5'-phospho-D-ribitylamino)uracil; 5-Amino-6-(1-D-ribitylamino)uracil; 7-Hydroxy-6-methyl-8-ribityllumazine; L-3,4-Dihydroxybutan-2-one 4-phosphate; 2-Amino-5-formylamino-6-(5-phospho-D-ribosylamino)pyrimidin-4(3H)-one; 2,5-Diamino-6-(5-phospho-D-ribitylamino)pyrimidin-4(3H)-one; Dimethylallyl phosphate; Prenylated FMNH2

## Related pathways
* Pentose phosphate pathway; Pentose and glucuronate interconversions; Purine metabolism; Porphyrin metabolism; Terpenoid backbone biosynthesis
